Cardiolipin Biosynthesis CL(18:2(9Z,12Z)/22:5(4Z,7Z,10Z,13Z,16Z)/20:2(11Z,14Z)/16:0) (SMP0218590)

Organism: Homo sapiens
Category: Metabolite Pathway / Metabolic

Description:
Cardiolipin (CL) is an important component of the inner mitochondrial membrane where it constitutes about 20% of the total lipid composition. It is essential for the optimal function of numerous enzymes that are involved in mitochondrial energy metabolism (Wikipedia). Cardiolipin biosynthesis occurs mainly in the mitochondria, but there also exists an alternative synthesis route for CDP-diacylglycerol that takes place in the endoplasmic reticulum. This second route may supplement this pathway. All membrane-localized enzymes are coloured dark green in the image. First, dihydroxyacetone phosphate (or glycerone phosphate) from glycolysis is used by the cytosolic enzyme glycerol-3-phosphate dehydrogenase [NAD(+)] to synthesize sn-glycerol 3-phosphate. Second, the mitochondrial outer membrane enzyme glycerol-3-phosphate acyltransferase esterifies an acyl-group to the sn-1 position of sn-glycerol 3-phosphate to form 1-acyl-sn-glycerol 3-phosphate (lysophosphatidic acid or LPA). Third, the enzyme 1-acyl-sn-glycerol-3-phosphate acyltransferase converts LPA into phosphatidic acid (PA or 1,2-diacyl-sn-glycerol 3-phosphate) by esterifying an acyl-group to the sn-2 position of the glycerol backbone. PA is then transferred to the inner mitochondrial membrane to continue cardiolipin synthesis. Fourth, magnesium-dependent phosphatidate cytidylyltransferase catalyzes the conversion of PA into CDP-diacylglycerol. Fifth, CDP-diacylglycerol--glycerol-3-phosphate 3-phosphatidyltransferase synthesizes phosphatidylglycerophosphate (PGP). Sixth, phosphatidylglycerophosphatase and protein-tyrosine phosphatase dephosphorylates PGP to form phosphatidylglycerol (PG). Last, cardiolipin synthase catalyzes the synthesis of cardiolipin by transferring a phosphatidyl group from a second CDP-diacylglycerol to PG. It requires a divalent metal cation cofactor.

References:
PMID 16678169, PMID 21173190, PMID 22409430, PMID 18238778, PMID 24549054, PMID 7772607, PMID 14702039, PMID 17974005